TETRAHYDROBIOPTERIN METABOLISM in Enterococcus faecalis ATCC 29212
Subsystem of Enterococcus faecalis ATCC 29212 (maitevs/proyecto_redes), a genome-scale metabolic model of Enterococcus faecalis ATCC 29212. It holds 3 reactions and 3 genes.
The model file names no subsystems; reactions are grouped by the subsystem or pathway that their identifiers have in BiGG, VMH, KEGG or MetaCyc, so a group may be only a fragment of its pathway.

reaction | equation | compartment | EC | gene rule | PMID
GTP 7, 8-8, 9-Dihydrolase | GTP + H2O => Formamidopyrimidine nucleoside triphosphate | cytosol | 3.5.4.16 | BQ6123_RS13760 or WP_002380192.1 or BQ6123_RS00865 | -
2-Amino-4-Hydroxy-6- (Erythro-1, 2, 3-Trihydroxypropyl) Dihydropteridine Triphosphate 7, 8-8, 9-Dihydrolase | 7,8-dihydroneopterin 3-triphosphate(4-) + H2O => 2,5-Diamino-6-(5-triphosphoryl-3,4-trihydroxy-2-oxopentyl)- amino-4-oxopyrimidine | cytosol | 3.5.4.16 | BQ6123_RS13760 or WP_002380192.1 or BQ6123_RS00865 | -
GTP 7, 8-8, 9-Dihydrolase | 2,5-Diaminopyrimidine nucleoside triphosphate => 2,5-Diamino-6-(5-triphosphoryl-3,4-trihydroxy-2-oxopentyl)- amino-4-oxopyrimidine | cytosol | 3.5.4.16 | BQ6123_RS13760 or BQ6123_RS00865 or WP_002380192.1 | -

Genes: BQ6123_RS13760, WP_002380192.1, BQ6123_RS00865